One subsystem of Result_Y_pestis_iPC815 (ankueken/SCC), a genome-scale metabolic model of an organism or community that the file does not name: 19 reactions and 15 genes.

reaction | equation | compartment | EC | gene rule | PMID
prephenate dehydrogenase | Prephenate + NAD+ -> NADH + CO2 + 3-(4-Hydroxyphenyl)pyruvate | cytosol | 1.3.1.12 | YPO3285 | -
tyrosine transaminase | L-Glutamate + 3-(4-Hydroxyphenyl)pyruvate -> 2-Oxoglutarate + L-Tyrosine | cytosol | 2.6.1.1, 2.6.1.5, 2.6.1.57 | YPO0322 or YPO1410 | -
tyrosine transaminase | 2-Oxoglutarate + L-Tyrosine -> L-Glutamate + 3-(4-Hydroxyphenyl)pyruvate | cytosol | 2.6.1.1, 2.6.1.5, 2.6.1.57 | YPO0322 or YPO1410 | -
indole-3-glycerol-phosphate synthase | 1-(2-Carboxyphenylamino)-1-deoxy-D-ribulose 5-phosphate + H+ -> CO2 + C-(3-Indolyl)-glycerol 3-phosphate + H2O | cytosol | 4.1.1.48 | YPO2205 | -
tryptophan synthase (indoleglycerol phosphate) | C-(3-Indolyl)-glycerol 3-phosphate -> glyceraldehyde 3-phosphate + Indole | cytosol | 4.1.2.8, 4.2.1.20 | YPO2203 and YPO2204 | -
tryptophan synthase (indole) | L-Serine + Indole -> L-Tryptophan + H2O | cytosol | 4.2.1.122, 4.2.1.20 | YPO2203 and YPO2204 | -
tryptophan synthase (indoleglycerol phosphate) | L-Serine + C-(3-Indolyl)-glycerol 3-phosphate -> L-Tryptophan + glyceraldehyde 3-phosphate + H2O | cytosol | 4.2.1.20 | YPO2203 and YPO2204 | -
3-deoxy-D-arabino-heptulosonate 7-phosphate synthetase | D-Erythrose 4-phosphate + Phosphoenolpyruvate + H2O -> Phosphate + 2-Dehydro-3-deoxy-D-arabino-heptonate 7-phosphate | cytosol | 2.5.1.54 | YPO3286 | -
3-dehydroquinate synthase | 2-Dehydro-3-deoxy-D-arabino-heptonate 7-phosphate -> 3-Dehydroquinate + Phosphate | cytosol | 4.2.3.4 | YPO0152 | -
phosphoribosylanthranilate isomerase (irreversible) | N-(5-Phospho-D-ribosyl)anthranilate -> 1-(2-Carboxyphenylamino)-1-deoxy-D-ribulose 5-phosphate | cytosol | 5.3.1.24 | YPO2205 | -
shikimate kinase | ATP + Shikimate -> ADP + Shikimate 5-phosphate + H+ | cytosol | 2.7.1.71 | YPO3215 | -
3-phosphoshikimate 1-carboxyvinyltransferase | Phosphoenolpyruvate + Shikimate 5-phosphate -> 5-O-(1-Carboxyvinyl)-3-phosphoshikimate + Phosphate | cytosol | 2.5.1.19 | YPO1390 | -
3-phosphoshikimate 1-carboxyvinyltransferase | 5-O-(1-Carboxyvinyl)-3-phosphoshikimate + Phosphate -> Phosphoenolpyruvate + Shikimate 5-phosphate | cytosol | 2.5.1.19 | YPO1390 | -
chorismate synthase | 5-O-(1-Carboxyvinyl)-3-phosphoshikimate -> Phosphate + chorismate | cytosol | 4.2.3.5 | YPO2751 | -
chorismate mutase | chorismate -> Prephenate | cytosol | 5.4.99.5 | YPO3285 | -
anthranilate synthase | chorismate + L-Glutamine -> pyruvate + Anthranilate + L-Glutamate + H+ | cytosol | 4.1.3.27 | YPO2206 and YPO2208 | -
anthranilate phosphoribosyltransferase | 5-Phospho-alpha-D-ribose 1-diphosphate + Anthranilate -> Diphosphate + N-(5-Phospho-D-ribosyl)anthranilate | cytosol | 2.4.2.18 | YPO2206 | -
shikimate dehydrogenase | NADPH + 3-Dehydroshikimate + H+ -> NADP+ + Shikimate | cytosol | 1.1.1.25, 1.1.1.282 | YPO0246 or YPO1610 | -
shikimate dehydrogenase | NADP+ + Shikimate -> NADPH + 3-Dehydroshikimate + H+ | cytosol | 1.1.1.25, 1.1.1.282 | YPO0246 or YPO1610 | -

Subsystem: Tyrosine; Tryptophan; and Phenylalanine Metabolism